A KEGG organism pathway
Organism: Sphingomonas sp. MM-1 (Prokaryotes > Bacteria > Alphaproteobacteria > Sphingomonas)
Projected from a reference pathway through KEGG orthologs, so not all of it need apply to this organism.

Genes:
- G432_03865: transcription-repair coupling factor [K03723; EC 5.6.2.4]
- uvrA (G432_13315): excinuclease ABC subunit A [K03701]
- G432_10055: excinuclease ABC subunit B [K03702]
- uvrC (G432_06070): excinuclease ABC subunit C [K03703]
- G432_01625: ATP-dependent DNA helicase UvrD [K03657; EC 5.6.2.4]
- G432_11300: DNA polymerase I [K02335; EC 2.7.7.7]
- G432_16845: NAD-dependent DNA ligase [K01972; EC 6.5.1.2]

This pathway is Nucleotide excision repair - Sphingomonas sp. MM-1.
KEGG pathway sphm03420
Class: Genetic Information Processing > Replication and repair
